A KEGG organism pathway
Organism: Methanonatronarchaeum sp. AMET6-2 (Prokaryotes > Archaea > Methanobacteriota > Methanonatronarchaeum)
Genes are placed on KEGG's reference pathway by orthology. The organism may not use every step.

[Reaction sequence 1]
(1) D-Fructose 6-phosphate <=> D-Mannose 6-phosphate. D-Mannose 6-phosphate <=> D-Fructose 6-phosphate (R00772, EC 5.3.1.8). Catalysed by glucose/mannose-6-phosphate isomerase: MU439_04035.
(2) D-Mannose 6-phosphate <=> D-Mannose 1-phosphate (R01818, EC 5.4.2.8). Catalysed by phosphomannomutase / phosphoglucomutase: glmM (MU439_01530).
(3) D-Mannose 1-phosphate => GDP-mannose. GTP + D-Mannose 1-phosphate <=> Diphosphate + GDP-mannose (R00885, EC 2.7.7.13). Catalysed by mannose-1-phosphate guanylyltransferase: MU439_01535.

[Reaction sequence 2 (genes listed for only part of it)]
(1) UDP-glucose => UDP-glucuronate. UDP-glucose + H2O + 2 NAD+ <=> UDP-glucuronate + 2 NADH + 2 H+ (R00286, EC 1.1.1.22). Catalysed by UDPglucose 6-dehydrogenase: MU439_06375.
(2) UDP-glucuronate => UDP-D-xylose. UDP-glucuronate <=> UDP-D-xylose + CO2 (R01384, EC 4.1.1.35). Catalysed by UDP-glucuronate decarboxylase: MU439_01255.
(3) UDP-D-xylose <=> UDP-L-arabinose. Reaction R01473. No gene is listed for this step.

[Further reactions]
* D-Glucose 1-phosphate => dTDP-glucose. dTTP + D-Glucose 1-phosphate <=> Diphosphate + dTDP-glucose (R02328, EC 2.7.7.24). Catalysed by glucose-1-phosphate thymidylyltransferase: MU439_00515.
* 3-Deoxy-D-manno-octulosonate 8-phosphate => 3-Deoxy-D-manno-octulosonate. 3-Deoxy-D-manno-octulosonate 8-phosphate + H2O <=> 3-Deoxy-D-manno-octulosonate + Orthophosphate (R03350, EC 3.1.3.45). Catalysed by 3-deoxy-D-manno-octulosonate 8-phosphate phosphatase (KDO 8-P phosphatase): MU439_01240.
* alpha-D-Glucose 6-phosphate => D-Glucose 1-phosphate. D-Glucose 1-phosphate <=> alpha-D-Glucose 6-phosphate (R00959, EC 5.4.2.2). Catalysed by phosphomannomutase / phosphoglucomutase: glmM.
* UDP-glucose <=> UDP-alpha-D-galactose (R00291, EC 5.1.3.2). Catalysed by UDP-glucose 4-epimerase: MU439_01525.
* alpha-D-Glucose 6-phosphate <=> D-Fructose 6-phosphate (R13199, EC 5.3.1.9). Catalysed by glucose/mannose-6-phosphate isomerase: MU439_04035.

Name of this pathway: Biosynthesis of nucleotide sugars - Methanonatronarchaeum sp. AMET6-2
KEGG pathway meam01250
Class: Pathway map

[Modules complete in this genome]
* GDP-Man biosynthesis, Fru-6P => GDP-Man (M01000)
